RNA degradation - Bacillus thuringiensis HD1011
KEGG pathway btw03018
Organism: Bacillus thuringiensis HD1011 (Prokaryotes > Bacteria > Bacilli > Bacillus)
Projected from a reference pathway through KEGG orthologs, so not all of it need apply to this organism.
Class: Genetic Information Processing > Folding, sorting and degradation

The correct processing, quality control and turnover of cellular RNA molecules are critical to many aspects in the expression of genetic information. In eukaryotes, two major pathways of mRNA decay exist and both pathways are initiated by poly(A) shortening of the mRNA. In the 5' to 3' pathway, this is followed by decapping which then permits the 5' to 3' exonucleolytic degradation of transcripts. In the 3' to 5' pathway, the exosome, a large multisubunit complex, plays a key role. The exosome exists in archaeal cells, too. In bacteria, endoribonuclease E, a key enzyme involved in RNA decay and processing, organizes a protein complex called degradosome. RNase E or R interacts with the phosphate-dependent exoribonuclease polynucleotide phosphorylase, DEAD-box helicases, and additional factors in the RNA-degrading complex.

Genes:
- eno (BF38_863): phosphopyruvate hydratase [K01689; EC 4.2.1.11]
- pnp (BF38_4976): polyribonucleotide nucleotidyltransferase [K00962; EC 2.7.7.8]
- rnr (BF38_857): ribonuclease R [K12573; EC 3.1.13.1]
- dbpA (BF38_1174): ATP-dependent RNA helicase dbpA [K05592; EC 5.6.2.7]
- cshA (BF38_1495): DEAD-box ATP-dependent RNA helicase CshA [K05592; EC 5.6.2.7]
- BF38_3656: hypothetical protein [K05592; EC 5.6.2.7]
- BF38_2703: ATP-dependent DNA helicase, RecQ family protein [K03654; EC 5.6.2.4]
- recQ (BF38_3986): ATP-dependent DNA helicase RecQ [K03654; EC 5.6.2.4]
- rho (BF38_1059): transcription termination factor Rho [K03628]
- rny (BF38_4948): ribonuclease Y [K18682; EC 3.1.-.-]
- BF38_2833: hypothetical protein [K12574; EC 3.1.-.-]
- rnjB (BF38_4967): ribonuclease J 2 [K12574; EC 3.1.-.-]
- rnjA (BF38_5148): ribonuclease J 1 [K12574; EC 3.1.-.-]
- pfkA (BF38_355): 6-phosphofructokinase [K00850; EC 2.7.1.11]
- dnaK (BF38_69): chaperone protein DnaK [K04043]
- groL (BF38_1531): chaperonin GroL [K04077; EC 5.6.1.7]
- hfq (BF38_2848): RNA chaperone Hfq [K03666]
- hfq (BF38_4884): RNA chaperone Hfq [K03666]
- hfq (BF38_5516): RNA chaperone Hfq [K03666]
- ppk1 (BF38_5165): polyphosphate kinase 1 [K00937; EC 2.7.4.1]
